One subsystem of Gut microbiome atlas model msp_0019, a genome-scale metabolic model of Bacteroides faecis (metagenomic species pangenome msp_0019): 4 reactions.
The model file names no subsystems; reactions are grouped by the subsystem or pathway that their identifiers have in BiGG, VMH, KEGG or MetaCyc, so a group may be only a fragment of its pathway.

reaction | equation | compartment | EC | gene rule | PMID
Acetyl-CoA:orthophosphate acetyltransferase | Phosphate + Acetyl-CoA + H+ <-> CoA + Acetylphosphate | cytosol | 2.3.1.8 | - | -
ATP:acetate phosphotransferase | ADP + Acetylphosphate -> ATP + Acetate + H+ | cytosol | 2.7.2.1, 2.7.2.15 | - | -
3-Sulfoalanine carboxy-lyase | H+ + L-Cysteate -> CO2 + Taurine | cytosol | 4.1.1.15, 4.1.1.29 | - | -
3-Sulfino-L-alanine carboxy-lyase | H+ + 3-Sulfinoalanine -> CO2 + Hypotaurine | cytosol | 4.1.1.15, 4.1.1.29 | - | -

Subsystem: Taurine and hypotaurine metabolism